Tyrosine metabolism in an organism or community that the file does not name
Subsystem of Aliivibrio_sp_A13_bc59_testmultiplegenomes (TheMEMOLab/SalmonMicrobialGenomeAtlas_SMGA), a genome-scale metabolic model of an organism or community that the file does not name. It holds 7 reactions and 8 genes.

1. 5 carboxymethyl 2 hydroxymuconate delta isomerase (5CM2HMUDI)
   5-Carboxymethyl-2-hydroxymuconate <-> 5-Carboxy-2-oxohept-3-enedioate  (cytosol)
   Genes: Aliivibrio_sp._A13_bc59__testmultiplegenomes.RAST.CDS.2516

2. Arogenate dehydrogenase (NAD+) (L_AROND)
   L-Arogenate + NAD+ <-> CO2 + NADH + L-tyrosine  (cytosol)
   Genes: Aliivibrio_sp._A13_bc59__testmultiplegenomes.RAST.CDS.116

3. 2-iminoacetate synthase (2IMZS)
   S-Adenosyl-L-methionine + NADPH + L-tyrosine <-> 5-Deoxyadenosine + H+ + Iminoglycine + L-methionine + NADP+ + p-Cresol  (cytosol)
   Genes: Aliivibrio_sp._A13_bc59__testmultiplegenomes.RAST.CDS.2358

4. Tyrosine Transaminase (TYRTA), EC 2.6.1.1, 2.6.1.5, 2.6.1.57
   2-Oxoglutarate + L-tyrosine <-> 3-(4-hydroxyphenyl)pyruvate + L-glutamate  (cytosol)
   Genes: (Aliivibrio_sp._A13_bc59__testmultiplegenomes.RAST.CDS.1143 or Aliivibrio_sp._A13_bc59__testmultiplegenomes.RAST.CDS.3607) or Aliivibrio_sp._A13_bc59__testmultiplegenomes.RAST.CDS.600

5. prephenate dehydrogenase (PPND), EC 1.3.1.12
   NAD+ + Prephenate -> 3-(4-hydroxyphenyl)pyruvate + CO2 + NADH  (cytosol)
   Genes: Aliivibrio_sp._A13_bc59__testmultiplegenomes.RAST.CDS.116 or Aliivibrio_sp._A13_bc59__testmultiplegenomes.RAST.CDS.1497

6. PrephenateNADP+ oxidoreductase(decarboxylating) (PPND2), EC 1.3.1.13
   NADP+ + Prephenate -> 3-(4-hydroxyphenyl)pyruvate + CO2 + NADPH  (cytosol)
   Genes: Aliivibrio_sp._A13_bc59__testmultiplegenomes.RAST.CDS.116

7. S-Formylglutathione Hydralase (SFGTH)
   S-formylglutathionate(1-) + H2O -> Formate + Reduced glutathione + H+  (cytosol)
   Genes: Aliivibrio_sp._A13_bc59__testmultiplegenomes.RAST.CDS.200

Genes: Aliivibrio_sp._A13_bc59__testmultiplegenomes.RAST.CDS.2358, Aliivibrio_sp._A13_bc59__testmultiplegenomes.RAST.CDS.2516, Aliivibrio_sp._A13_bc59__testmultiplegenomes.RAST.CDS.116, Aliivibrio_sp._A13_bc59__testmultiplegenomes.RAST.CDS.1497, Aliivibrio_sp._A13_bc59__testmultiplegenomes.RAST.CDS.200, Aliivibrio_sp._A13_bc59__testmultiplegenomes.RAST.CDS.1143, Aliivibrio_sp._A13_bc59__testmultiplegenomes.RAST.CDS.3607, Aliivibrio_sp._A13_bc59__testmultiplegenomes.RAST.CDS.600